TCA cycle IV (2-oxoglutarate decarboxylase) in an organism or community that the file does not name
Subsystem of filtered-Reactions.tbl (DriesClose/Validation-PaRMMoSaHN), a genome-scale metabolic model of an organism or community that the file does not name. It holds 24 reactions and 12 genes.

reaction | equation | compartment | EC | gene rule | PMID
alpha-ketoglutarate decarboxylase | CO2 + Succinatesemialdehyde-thiamindiphosphateanion -> H+ + TPP + 2-Oxoglutarate | cytosol | 4.1.1.71 | EGBHEG_04425 or EGBHEG_05630 or EGBHEG_09930 or EGBHEG_23935 | -
2-Oxoglutarate carboxy-lyase | H+ + 2-Oxoglutarate -> CO2 + 4-Oxobutanoate | cytosol | 4.1.1.71 | EGBHEG_04425 or EGBHEG_05630 or EGBHEG_09930 or EGBHEG_23935 | -
menaquinone biosynthesis protein-related | H+ + 2-Oxoglutarate + Isochorismate -> CO2 + Pyruvate + SHCHC | cytosol | 4.1.1.71 | EGBHEG_04425 or EGBHEG_05630 or EGBHEG_09930 or EGBHEG_23935 | -
(S)-malate hydro-lyase (fumarate-forming) | L-Malate <-> H2O + Fumarate | cytosol | 4.2.1.2 | EGBHEG_02865 or EGBHEG_15415 or EGBHEG_15620 | -
fumarate reductase | Fumarate + Menaquinol 8 -> Succinate + Menaquinone 8 | cytosol | 1.3.5.1 | EGBHEG_17090 or EGBHEG_17095 | -
fumarate reductase complex (i.e. FRD, involved in anaerobic respiration, repressed in aerobic respiration) | Succinate + Ubiquinone-8 -> Fumarate + Ubiquinol-8 | cytosol | 1.3.5.1 | EGBHEG_17090 or EGBHEG_17095 | -
fumarate reductase | Fumarate + 2-Demethylmenaquinol 8 -> Succinate + 2-Demethylmenaquinone 8 | cytosol | 1.3.5.1 | EGBHEG_17090 or EGBHEG_17095 | -
Succinic dehydrogenase | Succinate + Ubiquinone-6 -> Fumarate + Ubiquinol-6 | cytosol | 1.3.5.1 | EGBHEG_17090 or EGBHEG_17095 | -
succinate dehydrogenase (menaquinol 7:0 proton) | Fumarate [cytosol] + mql7 [extracellular space] <-> Succinate [cytosol] + Menaquinone 7 [extracellular space] | several | 1.3.5.1 | EGBHEG_17090 or EGBHEG_17095 | -
succinate dehydrogenase (methylmenaquinol 7: 0proton) | Fumarate [cytosol] + methymenaquinol 7 [extracellular space] -> Succinate [cytosol] + methylmenaquinone 7 [extracellular space] | several | 1.3.5.1 | EGBHEG_17090 or EGBHEG_17095 | -
citrate hydroxymutase | Citrate <-> Isocitrate | cytosol | 4.2.1.3, 4.2.1.4 | EGBHEG_22805 or EGBHEG_23950 | -
Isocitrate:NADP+ oxidoreductase (decarboxylating) | NADP + Isocitrate -> CO2 + 2-Oxoglutarate + NADPH | cytosol | 1.1.1.42 | EGBHEG_10395 | -
Isocitrate:NADP+ oxidoreductase (decarboxylating) | NADP + Isocitrate <-> H+ + NADPH + Oxalosuccinate | cytosol | 1.1.1.42 | EGBHEG_10395 | -
oxalosuccinate carboxy-lyase (2-oxoglutarate-forming) | H+ + Oxalosuccinate -> CO2 + 2-Oxoglutarate | cytosol | 1.1.1.42 | EGBHEG_10395 | -
Isocitrate:NADP+ oxidoreductase | NADP + D-threo-Isocitric acid <-> H+ + NADPH + Oxalosuccinate | cytosol | 1.1.1.42 | EGBHEG_10395 | -
Isocitrate:NADP+ oxidoreductase | NADP + D-erythro-Isocitric acid <-> H+ + NADPH + Oxalosuccinate | cytosol | 1.1.1.42 | EGBHEG_10395 | -
isocitrate hydro-lyase (cis-aconitate-forming) | Isocitrate <-> H2O + cis-Aconitate | cytosol | 4.2.1.3, 4.2.1.4 | EGBHEG_22805 or EGBHEG_23950 | -
citrate hydro-lyase (cis-aconitate-forming) | Citrate <-> H2O + cis-Aconitate | cytosol | 4.2.1.3, 4.2.1.4 | EGBHEG_22805 or EGBHEG_23950 | -
isocitrate hydro-lyase (cis-aconitate-forming) | D-threo-Isocitric acid <-> H2O + cis-Aconitate | cytosol | 4.2.1.3, 4.2.1.4 | EGBHEG_22805 or EGBHEG_23950 | -
isocitrate hydro-lyase (cis-aconitate-forming) | D-erythro-Isocitric acid <-> H2O + cis-Aconitate | cytosol | 4.2.1.3, 4.2.1.4 | EGBHEG_22805 or EGBHEG_23950 | -
citrate hydroxymutase | Citrate <-> D-threo-Isocitric acid | cytosol | 4.2.1.3, 4.2.1.4 | EGBHEG_22805 or EGBHEG_23950 | -
Isocitrate:NADP+ oxidoreductase (decarboxylating) | NADP + D-threo-Isocitric acid -> CO2 + 2-Oxoglutarate + NADPH | cytosol | 1.1.1.42 | EGBHEG_10395 | -
citrate hydroxymutase | Citrate <-> D-erythro-Isocitric acid | cytosol | 4.2.1.3, 4.2.1.4 | EGBHEG_22805 or EGBHEG_23950 | -
Isocitrate:NADP+ oxidoreductase (decarboxylating) | NADP + D-erythro-Isocitric acid -> CO2 + 2-Oxoglutarate + NADPH | cytosol | 1.1.1.42 | EGBHEG_10395 | -